D-Amino acid metabolism - Yersinia pseudotuberculosis PA3606
KEGG pathway ypf00470
Organism: Yersinia pseudotuberculosis PA3606 (Prokaryotes > Bacteria > Enterobacteria > Yersinia)
Derived from the reference map by orthology, which does not show that the pathway is active here.
Class: Metabolism > Metabolism of other amino acids

Staphylopine biosynthesis, L-histidine => staphylopine (module M00949, partly present):
Step 1: L-Histidine <=> D-Histidine. Reaction R12313. No gene is listed for this step.
Step 2: D-Histidine => (2S)-2-Amino-4-{[(1R)-1-carboxy-2-(1H-imidazol-4-yl)ethyl]amino}butanoate. S-Adenosyl-L-methionine + D-Histidine <=> (2S)-2-Amino-4-{[(1R)-1-carboxy-2-(1H-imidazol-4-yl)ethyl]amino}butanoate + 5'-Methylthioadenosine (R12341, EC 2.5.1.152). Catalysed by histidine 2-aminobutanoyltransferase: BZ19_780.
Step 3: (2S)-2-Amino-4-{[(1R)-1-carboxy-2-(1H-imidazol-4-yl)ethyl]amino}butanoate => Staphylopine. Staphylopine + NADP+ + H2O <=> (2S)-2-Amino-4-{[(1R)-1-carboxy-2-(1H-imidazol-4-yl)ethyl]amino}butanoate + Pyruvate + NADPH + H+ (R12237, EC 1.5.1.52). Catalysed by staphylopine/pseudopaline/yersinopine dehydrogenase: BZ19_781.

Further reactions:
- L-Arginine <=> D-Arginine (R00567, EC 5.1.1.10). Catalysed by amino-acid racemase: BZ19_1985; amino-acid racemase: alr (BZ19_1758).
- L-Alanine <=> D-Alanine (R00401, EC 5.1.1.1). Catalysed by alanine racemase: alr (BZ19_3847).
- D-Alanine => D-Alanyl-D-alanine. ATP + 2 D-Alanine <=> ADP + Orthophosphate + D-Alanyl-D-alanine (R01150, EC 6.3.2.4). Catalysed by D-alanine-D-alanine ligase: BZ19_42.
- L-Glutamine <=> D-Glutamine (R00579, EC 5.1.1.10). Catalysed by amino-acid racemase: BZ19_1985; amino-acid racemase: alr.
- D-Glutamine => D-Glutamate. D-Glutamine + H2O <=> D-Glutamate + Ammonia (R01579, EC 3.5.1.2). Catalysed by glutaminase: glsA (BZ19_2567), glsA (BZ19_1283).
- D-Glutamate => UDP-N-acetylmuramoyl-L-alanyl-D-glutamate. ATP + UDP-N-acetylmuramoyl-L-alanine + D-Glutamate <=> ADP + Orthophosphate + UDP-N-acetylmuramoyl-L-alanyl-D-glutamate (R02783, EC 6.3.2.9). Catalysed by UDP-N-acetylmuramoylalanine--D-glutamate ligase: murD (BZ19_38).
- N-Acetyl-D-glutamate <=> N-Acetyl-L-glutamate (R13097, EC 5.1.1.25). Catalysed by L-Ala-D/L-Glu epimerase / N-acetyl-D-glutamate racemase: BZ19_1618.
- L-Glutamate <=> D-Glutamate (R00260, EC 5.1.1.3). Catalysed by glutamate racemase: murI (BZ19_3588).
- L-Serine <=> D-Serine (R00589, EC 5.1.1.10). Catalysed by amino-acid racemase: BZ19_1985; amino-acid racemase: alr.
- L-Ornithine <=> D-Ornithine (R00672, EC 5.1.1.10). Catalysed by amino-acid racemase: BZ19_1985; amino-acid racemase: alr.
- D-Phenylalanine => Phenylpyruvate. D-Phenylalanine + H2O + Quinone <=> Phenylpyruvate + Ammonia + Hydroquinone (R01374, EC 1.4.5.1). Catalysed by D-amino-acid dehydrogenase: BZ19_1430.
- L-Cysteine <=> D-Cysteine (R00903, EC 5.1.1.10). Catalysed by amino-acid racemase: BZ19_1985; amino-acid racemase: alr.
- D-Cysteine => Pyruvate. D-Cysteine + H2O <=> Hydrogen sulfide + Ammonia + Pyruvate (R01874, EC 4.4.1.15). Catalysed by D-cysteine desulfhydrase: dcyD (BZ19_1144).
- LL-2,6-Diaminoheptanedioate <=> meso-2,6-Diaminoheptanedioate (R02735, EC 5.1.1.7). Catalysed by diaminopimelate epimerase: dapF (BZ19_3651).
- meso-2,6-Diaminoheptanedioate => L-Lysine. meso-2,6-Diaminoheptanedioate <=> L-Lysine + CO2 (R00451, EC 4.1.1.20). Catalysed by diaminopimelate decarboxylase: lysA (BZ19_2425).
- L-Lysine <=> D-Lysine (R00460, EC 5.1.1.10). Catalysed by amino-acid racemase: BZ19_1985; amino-acid racemase: alr.
- Pseudopaline + NADP+ + H2O <=> N-[(3S)-3-Amino-3-carboxypropyl]-L-histidine + 2-Oxoglutarate + NADPH + H+ (R13703). Catalysed by staphylopine/pseudopaline/yersinopine dehydrogenase: BZ19_781.
